Reactions with no subsystem in an organism or community that the file does not name (part 150 of 162)
Subsystem of consensus_com (YunliEricHsieh/IMIC), a genome-scale metabolic model of an organism or community that the file does not name. It holds 46886 reactions and 11786 genes.

43214. MNXR154647_c3
   H2O + MNXM1092537 → MNXM37 + MNXM1105732  (cytosol_3)
   Genes: HLX45_02925

43215. MNXR123344_c3_r
   MNXM1108206 + MNXM1105732 → H2O + MNXM40494  (cytosol_3)
   Genes: HLX45_02925

43216. MNXR123344_c3
   H2O + MNXM40494 → MNXM1108206 + MNXM1105732  (cytosol_3)
   Genes: HLX45_02925

43217. MNXR137141_c3_r
   MNXM1105732 + MNXM738804 → H2O + MNXM1 + MNXM8868  (cytosol_3)
   Genes: HLX45_02925

43218. MNXR97525_c3
   MNXM1 + MNXM738702 + MNXM606 → H2O + MNXM5 + MNXM132  (cytosol_3)
   Genes: HLX45_01640 or HLX45_03540

43219. MNXR100796_c3_r
   MNXM132 → MNXM83  (cytosol_3)
   Genes: HLX45_00225 or HLX45_15405

43220. MNXR188567_c3
   5 MNXM83 + MNXM1103344 → 5 MNXM11 + MNXM811  (cytosol_3)

43221. MNXR155802_c3
   MNXM8 + MNXM552 + MNXM811 → MNXM10 + MNXM11 + MNXM13 + MNXM2178  (cytosol_3)
   Genes: HLX45_02355

43222. MNXR191943_c3_r
   MNXM1 + MNXM10 + MNXM1108073 → MNXM8 + MNXM9 + MNXM739946  (cytosol_3)
   Genes: HLX45_00040

43223. MNXR191943_c3
   MNXM8 + MNXM9 + MNXM739946 → MNXM1 + MNXM10 + MNXM1108073  (cytosol_3)
   Genes: HLX45_00040

43224. MNXR100325_c3_r
   MNXM1 + MNXM10 + MNXM392 → MNXM8 + MNXM732052  (cytosol_3)
   Genes: HLX45_07365

43225. MNXR100325_c3
   MNXM8 + MNXM732052 → MNXM1 + MNXM10 + MNXM392  (cytosol_3)
   Genes: HLX45_07365

43226. MNXR96365_c3_r
   2 MNXM1 + MNXM10 + MNXM217 → H2O + MNXM8 + MNXM371  (cytosol_3)
   Genes: HLX45_01400 or HLX45_02140 or HLX45_05525 or HLX45_06820 or HLX45_07510 or HLX45_13045 or HLX45_13260

43227. MNXR96365_c3
   H2O + MNXM8 + MNXM371 → 2 MNXM1 + MNXM10 + MNXM217  (cytosol_3)
   Genes: HLX45_01400 or HLX45_02140 or HLX45_05525 or HLX45_06820 or HLX45_07510 or HLX45_13045 or HLX45_13260

43228. MNXR138245_c3_r
   MNXM1 + MNXM10 + MNXM1709 → MNXM8 + MNXM440  (cytosol_3)
   Genes: HLX45_11760

43229. MNXR96697_c3
   MNXM8 + MNXM90 → MNXM1 + MNXM10 + MNXM457  (cytosol_3)
   Genes: HLX45_04325

43230. MNXR107157_c3_r
   MNXM1 + MNXM10 + MNXM461 → MNXM8 + MNXM740330  (cytosol_3)
   Genes: HLX45_01320 or HLX45_07520

43231. MNXR107157_c3
   MNXM8 + MNXM740330 → MNXM1 + MNXM10 + MNXM461  (cytosol_3)
   Genes: HLX45_01320 or HLX45_07520

43232. MNXR107167_c3_r
   MNXM1 + MNXM10 + MNXM734590 → MNXM8 + MNXM1107139  (cytosol_3)
   Genes: HLX45_04325 or HLX45_07550

43233. MNXR107167_c3
   MNXM8 + MNXM1107139 → MNXM1 + MNXM10 + MNXM734590  (cytosol_3)
   Genes: HLX45_04325 or HLX45_07550

43234. MNXR97842_c3_r
   2 MNXM1 + MNXM10 + MNXM1407 → H2O + MNXM8 + MNXM258  (cytosol_3)
   Genes: HLX45_00040

43235. MNXR97842_c3
   H2O + MNXM8 + MNXM258 → 2 MNXM1 + MNXM10 + MNXM1407  (cytosol_3)
   Genes: HLX45_00040

43236. MNXR189650_c3_r
   MNXM1 + MNXM10 + MNXM1103802 → MNXM8 + MNXM1105912  (cytosol_3)
   Genes: HLX45_01695 or HLX45_06475 or HLX45_06805

43237. MNXR152685_c3
   H2O + MNXM8 + MNXM730492 → 2 MNXM1 + MNXM10 + MNXM727086  (cytosol_3)

43238. MNXR146215_c3_r
   2 MNXM1 + MNXM10 + MNXM1107683 → H2O + MNXM8 + MNXM1105990  (cytosol_3)
   Genes: HLX45_01400 or HLX45_02140 or HLX45_06820 or HLX45_07510 or HLX45_13045 or HLX45_13260

43239. MNXR146215_c3
   H2O + MNXM8 + MNXM1105990 → 2 MNXM1 + MNXM10 + MNXM1107683  (cytosol_3)
   Genes: HLX45_01400 or HLX45_02140 or HLX45_06820 or HLX45_07510 or HLX45_13045 or HLX45_13260

43240. MNXR189842_c3_r
   MNXM1 + MNXM10 + MNXM1105990 → MNXM8 + MNXM1102094  (cytosol_3)
   Genes: HLX45_13265

43241. MNXR155356_c3
   MNXM8 + MNXM1105737 → MNXM1 + MNXM10 + MNXM1092867  (cytosol_3)

43242. MNXR160151_c3
   MNXM1104774 + MNXM1092867 → MNXM25 + MNXM1092868  (cytosol_3)
   Genes: HLX45_06815

43243. MNXR146489_c3
   MNXM25 + MNXM731831 → MNXM737340 + MNXM5319  (cytosol_3)
   Genes: HLX45_09885 or HLX45_11530 or HLX45_11535

43244. MNXR99637_c3
   MNXM737340 + MNXM223 → MNXM25 + MNXM509  (cytosol_3)
   Genes: HLX45_09885 or HLX45_11530 or HLX45_11535

43245. MNXR188880_c3
   MNXM25 + MNXM1104266 → MNXM1104774 + MNXM26  (cytosol_3)
   Genes: HLX45_06910

43246. MNXR188565_c3
   MNXM1104774 + MNXM729595 → MNXM25 + MNXM1103802  (cytosol_3)
   Genes: HLX45_06810 or HLX45_06815 or (HLX45_06810 and HLX45_06815)

43247. MNXR188565_c3_r
   MNXM25 + MNXM1103802 → MNXM1104774 + MNXM729595  (cytosol_3)
   Genes: HLX45_06810 or HLX45_06815 or (HLX45_06810 and HLX45_06815)

43248. MNXR107306_c3
   MNXM1104774 + MNXM731593 → MNXM25 + MNXM1104235  (cytosol_3)
   Genes: HLX45_11800

43249. MNXR195397_c3
   MNXM1104235 → H2O + MNXM1137668  (cytosol_3)
   Genes: HLX45_06060

43250. MNXR107306_c3_r
   MNXM25 + MNXM1104235 → MNXM1104774 + MNXM731593  (cytosol_3)
   Genes: HLX45_11800

43251. MNXR152934_c3
   MNXM1104774 + MNXM1277 → MNXM727276 + MNXM735017  (cytosol_3)
   Genes: HLX45_09085

43252. MNXR101667_c3
   MNXM8 + MNXM727276 + MNXM1105058 → MNXM10 + MNXM13 + MNXM1106156  (cytosol_3)
   Genes: HLX45_13930

43253. MNXR97399_c3_r
   MNXM1 + MNXM10 + MNXM617 → MNXM8 + MNXM281  (cytosol_3)
   Genes: HLX45_09295 and HLX45_10810

43254. MNXR97424_c3
   MNXM8 + MNXM252 → MNXM1 + MNXM10 + MNXM235  (cytosol_3)
   Genes: HLX45_08150

43255. MNXR107413_c3_r
   MNXM1 + MNXM10 + MNXM732880 → MNXM8 + MNXM1118  (cytosol_3)
   Genes: HLX45_04325 or HLX45_07550

43256. MNXR107413_c3
   MNXM8 + MNXM1118 → MNXM1 + MNXM10 + MNXM732880  (cytosol_3)
   Genes: HLX45_04325 or HLX45_07550

43257. MNXR146787_c3_r
   MNXM1 + MNXM10 + MNXM741173 + MNXM741240 → H2O + MNXM8 + MNXM735171  (cytosol_3)
   Genes: HLX45_11990

43258. MNXR146787_c3
   H2O + MNXM8 + MNXM735171 → MNXM1 + MNXM10 + MNXM741173 + MNXM741240  (cytosol_3)
   Genes: HLX45_11990

43259. MNXR195417_c3_r
   MNXM1 + MNXM10 + MNXM1467 → MNXM8 + MNXM1137655  (cytosol_3)
   Genes: HLX45_05540

43260. MNXR195417_c3
   MNXM8 + MNXM1137655 → MNXM1 + MNXM10 + MNXM1467  (cytosol_3)
   Genes: HLX45_05540

43261. MNXR195419_c3_r
   MNXM1 + MNXM10 + MNXM1137655 → MNXM8 + MNXM3413  (cytosol_3)
   Genes: HLX45_05540

43262. MNXR195419_c3
   MNXM8 + MNXM3413 → MNXM1 + MNXM10 + MNXM1137655  (cytosol_3)
   Genes: HLX45_05540

43263. MNXR152942_c3_r
   MNXM1 + MNXM10 + MNXM310 → MNXM8 + MNXM732881  (cytosol_3)
   Genes: HLX45_01320 or HLX45_07520

43264. MNXR152942_c3
   MNXM8 + MNXM732881 → MNXM1 + MNXM10 + MNXM310  (cytosol_3)
   Genes: HLX45_01320 or HLX45_07520

43265. MNXR152947_c3_r
   MNXM1 + MNXM10 + MNXM737266 → H2O + MNXM8 + MNXM473  (cytosol_3)
   Genes: HLX45_01400 or HLX45_02140 or HLX45_05525 or HLX45_06820 or HLX45_07510 or HLX45_13045 or HLX45_13260

43266. MNXR95722_c3_r
   MNXM1 + MNXM10 + MNXM473 → MNXM8 + MNXM2476  (cytosol_3)
   Genes: HLX45_13265

43267. MNXR95722_c3
   MNXM8 + MNXM2476 → MNXM1 + MNXM10 + MNXM473  (cytosol_3)
   Genes: HLX45_13265

43268. MNXR105348_c3_r
   2 MNXM1 + MNXM10 + MNXM850 → H2O + MNXM8 + MNXM4270  (cytosol_3)
   Genes: HLX45_01400 or HLX45_02140 or HLX45_05525 or HLX45_06820 or HLX45_07510 or HLX45_13045 or HLX45_13260

43269. MNXR105348_c3
   H2O + MNXM8 + MNXM4270 → 2 MNXM1 + MNXM10 + MNXM850  (cytosol_3)
   Genes: HLX45_01400 or HLX45_02140 or HLX45_05525 or HLX45_06820 or HLX45_07510 or HLX45_13045 or HLX45_13260

43270. MNXR151464_c3_r
   2 MNXM1 + MNXM10 + MNXM730246 → H2O + MNXM8 + MNXM726701  (cytosol_3)
   Genes: HLX45_01400 or HLX45_02140 or HLX45_06820 or HLX45_07510 or HLX45_13045 or HLX45_13260

43271. MNXR151464_c3
   H2O + MNXM8 + MNXM726701 → 2 MNXM1 + MNXM10 + MNXM730246  (cytosol_3)
   Genes: HLX45_01400 or HLX45_02140 or HLX45_06820 or HLX45_07510 or HLX45_13045 or HLX45_13260

43272. MNXR107839_c3_r
   2 MNXM1 + MNXM10 + MNXM2422 → H2O + MNXM8 + MNXM2716  (cytosol_3)
   Genes: HLX45_01400 or HLX45_02140 or HLX45_05525 or HLX45_06820 or HLX45_07510 or HLX45_13045 or HLX45_13260

43273. MNXR107839_c3
   H2O + MNXM8 + MNXM2716 → 2 MNXM1 + MNXM10 + MNXM2422  (cytosol_3)
   Genes: HLX45_01400 or HLX45_02140 or HLX45_05525 or HLX45_06820 or HLX45_07510 or HLX45_13045 or HLX45_13260

43274. MNXR107840_c3_r
   2 MNXM1 + MNXM10 + MNXM730078 → H2O + MNXM8 + MNXM1593  (cytosol_3)
   Genes: HLX45_02140 or HLX45_06820 or HLX45_07510 or HLX45_13260

43275. MNXR107840_c3
   H2O + MNXM8 + MNXM1593 → 2 MNXM1 + MNXM10 + MNXM730078  (cytosol_3)
   Genes: HLX45_02140 or HLX45_06820 or HLX45_07510 or HLX45_13260

43276. MNXR134334_c3_r
   MNXM1 + MNXM10 + MNXM1137655 → MNXM8 + MNXM2757  (cytosol_3)
   Genes: HLX45_10580

43277. MNXR134334_c3
   MNXM8 + MNXM2757 → MNXM1 + MNXM10 + MNXM1137655  (cytosol_3)
   Genes: HLX45_10580

43278. MNXR147964_c3_r
   MNXM1 + MNXM10 + MNXM735455 → MNXM8 + MNXM1281  (cytosol_3)
   Genes: HLX45_05830

43279. MNXR100587_c3
   H2O + 2 MNXM8 + MNXM1281 → 3 MNXM1 + 2 MNXM10 + MNXM1107769  (cytosol_3)
   Genes: HLX45_05830

43280. MNXR151529_c3_r
   2 MNXM1 + MNXM10 + MNXM268 → H2O + MNXM8 + MNXM741240  (cytosol_3)
   Genes: HLX45_06820

43281. MNXR147608_c3
   MNXM741240 → H2O + MNXM1 + MNXM748  (cytosol_3)
   Genes: HLX45_08850

43282. MNXR145327_c3
   MNXM1 + MNXM731940 + MNXM727677 → MNXM13 + MNXM727386 + MNXM740696  (cytosol_3)
   Genes: HLX45_06040 or HLX45_07415 or HLX45_07695 or HLX45_08895 or HLX45_09665 or HLX45_12545 or HLX45_12970 or HLX45_14965 or HLX45_05275 or HLX45_05280

43283. MNXR152672_c3_r
   MNXM1 + MNXM738702 + MNXM727386 → MNXM5 + MNXM728726  (cytosol_3)
   Genes: HLX45_06040 or HLX45_07415 or HLX45_07695 or HLX45_08895 or HLX45_09665 or HLX45_12545 or HLX45_12970 or HLX45_14965 or HLX45_04935

43284. MNXR109771_c3
   H2O + MNXM5 + MNXM858 → 2 MNXM1 + MNXM738702 + MNXM573  (cytosol_3)
   Genes: HLX45_13045

43285. MNXR149087_c3
   MNXM1 + MNXM738702 + MNXM728724 → MNXM5 + MNXM728548  (cytosol_3)
   Genes: HLX45_06040 or HLX45_07415 or HLX45_07695 or HLX45_08895 or HLX45_09665 or HLX45_12545 or HLX45_12970 or HLX45_14965 or HLX45_02620

43286. MNXR109861_c3
   MNXM5 + MNXM582 → MNXM1 + MNXM738702 + MNXM936  (cytosol_3)
   Genes: HLX45_07520 or HLX45_13765

43287. MNXR149069_c3
   MNXM1 + MNXM738702 + MNXM728591 → MNXM5 + MNXM728540  (cytosol_3)
   Genes: HLX45_06040 or HLX45_07415 or HLX45_07695 or HLX45_08895 or HLX45_09665 or HLX45_12545 or HLX45_12970 or HLX45_14965 or HLX45_02620

43288. MNXR145410_c3
   MNXM5 + MNXM732881 → MNXM1 + MNXM738702 + MNXM310  (cytosol_3)
   Genes: HLX45_01320 or HLX45_07520 or HLX45_13765

43289. MNXR148728_c3
   MNXM1 + MNXM738702 + MNXM728706 → MNXM5 + MNXM728734  (cytosol_3)
   Genes: HLX45_02620

43290. MNXR111077_c3
   H2O + MNXM5 + MNXM2283 → 2 MNXM1 + MNXM738702 + MNXM726760  (cytosol_3)
   Genes: HLX45_13045

43291. MNXR149094_c3
   MNXM1 + MNXM738702 + MNXM728711 → MNXM5 + MNXM728536  (cytosol_3)
   Genes: HLX45_06040 or HLX45_07415 or HLX45_07695 or HLX45_08895 or HLX45_09665 or HLX45_12545 or HLX45_12970 or HLX45_14965 or HLX45_02620

43292. MNXR152666_c3
   MNXM5 + MNXM733097 → MNXM1 + MNXM738702 + MNXM728603  (cytosol_3)
   Genes: HLX45_06040 or HLX45_07415 or HLX45_07695 or HLX45_08895 or HLX45_09665 or HLX45_12545 or HLX45_12970 or HLX45_14965 or HLX45_04935

43293. MNXR148949_c3
   MNXM1 + MNXM738702 + MNXM728708 → MNXM5 + MNXM726235  (cytosol_3)
   Genes: HLX45_06040 or HLX45_07415 or HLX45_07695 or HLX45_08895 or HLX45_09665 or HLX45_12545 or HLX45_12970 or HLX45_14965 or HLX45_02620

43294. MNXR152676_c3
   MNXM5 + MNXM733050 → MNXM1 + MNXM738702 + MNXM728607  (cytosol_3)
   Genes: HLX45_06040 or HLX45_07415 or HLX45_07695 or HLX45_08895 or HLX45_09665 or HLX45_12545 or HLX45_12970 or HLX45_14965 or HLX45_04935

43295. MNXR149077_c3
   MNXM1 + MNXM738702 + MNXM733433 → MNXM5 + MNXM728618  (cytosol_3)
   Genes: HLX45_06040 or HLX45_07415 or HLX45_07695 or HLX45_08895 or HLX45_09665 or HLX45_12545 or HLX45_12970 or HLX45_14965 or HLX45_02620

43296. MNXR152672_c3
   MNXM5 + MNXM728726 → MNXM1 + MNXM738702 + MNXM727386  (cytosol_3)
   Genes: HLX45_06040 or HLX45_07415 or HLX45_07695 or HLX45_08895 or HLX45_09665 or HLX45_12545 or HLX45_12970 or HLX45_14965 or HLX45_04935

43297. MNXR149059_c3
   MNXM1 + MNXM738702 + MNXM728716 → MNXM5 + MNXM728621  (cytosol_3)
   Genes: HLX45_06040 or HLX45_07415 or HLX45_07695 or HLX45_08895 or HLX45_09665 or HLX45_12545 or HLX45_12970 or HLX45_14965 or HLX45_02620

43298. MNXR152659_c3
   MNXM5 + MNXM733306 → MNXM1 + MNXM738702 + MNXM728599  (cytosol_3)
   Genes: HLX45_06040 or HLX45_07415 or HLX45_07695 or HLX45_08895 or HLX45_09665 or HLX45_12545 or HLX45_12970 or HLX45_14965 or HLX45_04935

43299. MNXR100757_c3
   2 MNXM1 + 2 MNXM169 → MNXM1108018 + 2 MNXM178  (cytosol_3)
   Genes: HLX45_00040 and HLX45_01555 or HLX45_04390 or HLX45_09090 and HLX45_09095

43300. MNXR148741_c3
   MNXM1108018 + MNXM740011 → MNXM1 + MNXM1103747  (cytosol_3)
   Genes: HLX45_03510

43301. MNXR148741_c3_r
   MNXM1 + MNXM1103747 → MNXM1108018 + MNXM740011  (cytosol_3)
   Genes: HLX45_03510

43302. MNXR135025_c3
   2 MNXM1 + MNXM20 + MNXM37 + 2 MNXM169 → 2 MNXM741173 + 2 MNXM178  (cytosol_3)
   Genes: HLX45_01365

43303. MNXR135089_c3_r
   MNXM23 + MNXM727276 + 2 MNXM178 → MNXM1 + MNXM13 + MNXM1104266 + 2 MNXM169  (cytosol_3)

43304. MNXR145335_c3
   MNXM1104266 + MNXM729261 → MNXM727276 + MNXM1105946  (cytosol_3)
   Genes: HLX45_01425 and HLX45_01700 or HLX45_06480 or HLX45_09640 or HLX45_11805

43305. MNXR145335_c3_r
   MNXM727276 + MNXM1105946 → MNXM1104266 + MNXM729261  (cytosol_3)
   Genes: HLX45_01425 and HLX45_01700 or HLX45_06480 or HLX45_09640 or HLX45_11805

43306. MNXR152741_c3
   MNXM1104266 + MNXM738259 → MNXM1106093 + MNXM96075  (cytosol_3)
   Genes: HLX45_00120 and HLX45_00125 and HLX45_06065 or HLX45_10955

43307. MNXR153113_c3
   MNXM3 + MNXM60 + MNXM96075 → MNXM1 + MNXM9 + MNXM40333 + MNXM738259  (cytosol_3)
   Genes: HLX45_03225 or HLX45_06045 or HLX45_07255

43308. MNXR135077_c3
   6 MNXM1 + MNXM726339 + 6 MNXM169 → 3 H2O + MNXM124865 + 6 MNXM178  (cytosol_3)
   Genes: HLX45_07185

43309. MNXR152923_c3
   MNXM124865 + MNXM739518 → MNXM1 + MNXM26 + MNXM123  (cytosol_3)
   Genes: HLX45_03765

43310. MNXR145603_c3
   MNXM123 + MNXM733156 → MNXM738804 + MNXM1103841  (cytosol_3)
   Genes: HLX45_04680

43311. MNXR112794_c3_r
   MNXM1103841 + MNXM1676 → MNXM733156 + MNXM733066  (cytosol_3)
   Genes: HLX45_02405

43312. MNXR112794_c3
   MNXM733156 + MNXM733066 → MNXM1103841 + MNXM1676  (cytosol_3)
   Genes: HLX45_02405

43313. MNXR188840_c3
   H2O + MNXM3 + MNXM1676 → MNXM1 + MNXM11 + MNXM9 + MNXM1104411  (cytosol_3)
   Genes: HLX45_08260

43314. MNXR99642_c3
   MNXM1 + MNXM5 + 2 MNXM169 → MNXM738702 + 2 MNXM178  (cytosol_3)
   Genes: HLX45_10930 or HLX45_13355

43315. MNXR188596_c3_r
   MNXM20 + MNXM727276 + 2 MNXM178 → MNXM1 + MNXM13 + MNXM1104774 + 2 MNXM169  (cytosol_3)

43316. MNXR188878_c3_r
   MNXM9 + MNXM1104774 + MNXM40333 → MNXM3 + MNXM727276 + MNXM25  (cytosol_3)
   Genes: HLX45_14785 and HLX45_14790

43317. MNXR192660_c3
   MNXM1 + MNXM25 + MNXM1105937 → MNXM1105762 + MNXM737340  (cytosol_3)
   Genes: HLX45_11535

43318. MNXR152808_c3_r
   MNXM1105762 + MNXM1106007 → MNXM1093479 + MNXM1105936  (cytosol_3)
   Genes: HLX45_06710 or HLX45_09635

43319. MNXR96367_c3_r
   MNXM1105762 + MNXM737234 → MNXM1105936 + MNXM733506  (cytosol_3)
   Genes: HLX45_01420

43320. MNXR192397_c3_r
   MNXM1105762 + MNXM1106007 → MNXM1 + MNXM1093479 + MNXM1105937  (cytosol_3)

43321. MNXR192647_c3
   MNXM1 + MNXM1107192 + MNXM1105937 → MNXM1105762 + MNXM46  (cytosol_3)
   Genes: HLX45_13705

43322. MNXR192389_c3_r
   MNXM1105762 + MNXM1104661 → MNXM1 + MNXM1104435 + MNXM1105937  (cytosol_3)

43323. MNXR190982_c3
   H2O + MNXM1104435 → MNXM1 + MNXM402 + MNXM727276  (cytosol_3)

43324. MNXR147292_c3
   MNXM1 + MNXM738702 + MNXM162559 → MNXM5 + MNXM729096  (cytosol_3)
   Genes: HLX45_02620

43325. MNXR152680_c3
   MNXM5 + MNXM725897 → MNXM1 + MNXM738702 + MNXM728611  (cytosol_3)
   Genes: HLX45_06040 or HLX45_07415 or HLX45_07695 or HLX45_08895 or HLX45_09665 or HLX45_12545 or HLX45_12970 or HLX45_14965 or HLX45_04935

43326. MNXR147394_c3
   MNXM1 + MNXM282 + MNXM741393 → MNXM729066 + MNXM38125  (cytosol_3)
   Genes: HLX45_10505

43327. MNXR147394_c3_r
   MNXM729066 + MNXM38125 → MNXM1 + MNXM282 + MNXM741393  (cytosol_3)
   Genes: HLX45_10505

43328. MNXR192021_c3
   MNXM1 + MNXM1108037 → MNXM13 + MNXM115  (cytosol_3)
   Genes: HLX45_09190

43329. MNXR147928_c3
   H2O + MNXM1 + MNXM726964 → MNXM23 + MNXM729302 + MNXM96537  (cytosol_3)
   Genes: HLX45_03765 or HLX45_07725 or HLX45_07730 or HLX45_09565 or HLX45_09900 or HLX45_15860

43330. MNXR145548_c3_r
   MNXM23 + MNXM25 → MNXM1104204  (cytosol_3)
   Genes: HLX45_06180 or HLX45_13940

43331. MNXR145548_c3
   MNXM1104204 → MNXM23 + MNXM25  (cytosol_3)
   Genes: HLX45_06180 or HLX45_13940

43332. MNXR105217_c3_r
   MNXM23 + MNXM199 → MNXM1105732 + MNXM732866  (cytosol_3)
   Genes: HLX45_14705

43333. MNXR154652_c3_r
   MNXM1105732 + MNXM142 → H2O + MNXM1092536  (cytosol_3)
   Genes: HLX45_02925

43334. MNXR154652_c3
   H2O + MNXM1092536 → MNXM1105732 + MNXM142  (cytosol_3)
   Genes: HLX45_02925

43335. MNXR154654_c3_r
   MNXM1105732 + MNXM29 → H2O + MNXM1092540  (cytosol_3)
   Genes: HLX45_02925

43336. MNXR154654_c3
   H2O + MNXM1092540 → MNXM1105732 + MNXM29  (cytosol_3)
   Genes: HLX45_02925

43337. MNXR137143_c3_r
   MNXM741173 + MNXM1105732 → H2O + MNXM8263  (cytosol_3)
   Genes: HLX45_02925

43338. MNXR137143_c3
   H2O + MNXM8263 → MNXM741173 + MNXM1105732  (cytosol_3)
   Genes: HLX45_02925

43339. MNXR154655_c3_r
   MNXM1105732 + MNXM1106762 → H2O + MNXM1092539  (cytosol_3)
   Genes: HLX45_02925

43340. MNXR154655_c3
   H2O + MNXM1092539 → MNXM1105732 + MNXM1106762  (cytosol_3)
   Genes: HLX45_02925

43341. MNXR154656_c3_r
   MNXM1105732 + MNXM1107769 → H2O + MNXM1092538  (cytosol_3)
   Genes: HLX45_02925

43342. MNXR154656_c3
   H2O + MNXM1092538 → MNXM1105732 + MNXM1107769  (cytosol_3)
   Genes: HLX45_02925

43343. MNXR96341_c3_r
   2 MNXM1 + MNXM1105732 + MNXM304 → MNXM738068 + MNXM1020  (cytosol_3)

43344. MNXR138148_c3
   MNXM1020 + 2 MNXM1107418 → MNXM124865 + MNXM304  (cytosol_3)
   Genes: HLX45_13405

43345. MNXR100493_c3
   2 MNXM735438 + MNXM124865 → 2 MNXM1 + MNXM58  (cytosol_3)
   Genes: none (spontaneous)

43346. MNXR148215_c3
   H2O + MNXM1 + MNXM726955 → MNXM23 + MNXM729302 + MNXM161585  (cytosol_3)
   Genes: HLX45_03765 or HLX45_07725 or HLX45_07730 or HLX45_09565 or HLX45_09900 or HLX45_15860

43347. MNXR106336_c3_r
   2 MNXM23 → MNXM2196  (cytosol_3)
   Genes: HLX45_07555

43348. MNXR106336_c3
   MNXM2196 → 2 MNXM23  (cytosol_3)
   Genes: HLX45_07555

43349. MNXR106486_c3_r
   MNXM23 + MNXM46 → MNXM1522  (cytosol_3)
   Genes: HLX45_07555

43350. MNXR106486_c3
   MNXM1522 → MNXM23 + MNXM46  (cytosol_3)
   Genes: HLX45_07555

43351. MNXR190694_c3_r
   MNXM23 + MNXM1705 → MNXM1103847 + MNXM256  (cytosol_3)
   Genes: HLX45_09020

43352. MNXR188297_c3
   MNXM1103847 → MNXM1638  (cytosol_3)
   Genes: HLX45_09030

43353. MNXR188297_c3_r
   MNXM1638 → MNXM1103847  (cytosol_3)
   Genes: HLX45_09030

43354. MNXR151559_c3_r
   MNXM726902 + MNXM256 → MNXM159 + MNXM1705  (cytosol_3)
   Genes: HLX45_09020

43355. MNXR142260_c3_r
   MNXM256 + MNXM740145 → MNXM1024 + MNXM739354  (cytosol_3)
   Genes: HLX45_01555 or HLX45_04390 or HLX45_09090 and HLX45_09095

43356. MNXR144603_c3_r
   MNXM256 + MNXM730790 → MNXM1024 + MNXM739428  (cytosol_3)
   Genes: HLX45_01555 or HLX45_04390 or HLX45_09090 and HLX45_09095

43357. MNXR142264_c3_r
   MNXM256 + MNXM738205 → MNXM1024 + MNXM739352  (cytosol_3)
   Genes: HLX45_01555 or HLX45_04390 or HLX45_09090 and HLX45_09095

43358. MNXR145550_c3_r
   MNXM23 + MNXM25 → MNXM1108543  (cytosol_3)
   Genes: HLX45_13940

43359. MNXR102136_c3_r
   MNXM23 + MNXM46 → MNXM114347  (cytosol_3)
   Genes: HLX45_07555

43360. MNXR102136_c3
   MNXM114347 → MNXM23 + MNXM46  (cytosol_3)
   Genes: HLX45_07555

43361. MNXR146939_c3_r
   MNXM23 + MNXM69 → MNXM1106168  (cytosol_3)
   Genes: HLX45_07255

43362. MNXR146939_c3
   MNXM1106168 → MNXM23 + MNXM69  (cytosol_3)
   Genes: HLX45_07255

43363. MNXR104361_c3
   MNXM737787 + MNXM69 → MNXM29 + MNXM392  (cytosol_3)
   Genes: HLX45_15850

43364. MNXR145098_c3
   MNXM3 + MNXM29 + MNXM90340 → MNXM1 + MNXM11 + MNXM728294 + MNXM741183  (cytosol_3)
   Genes: HLX45_15095 and HLX45_15100

43365. MNXR145079_c3
   MNXM1 + MNXM738702 + MNXM731037 → MNXM5 + MNXM1453 + MNXM90886  (cytosol_3)
   Genes: HLX45_06375

43366. MNXR152663_c3
   MNXM5 + MNXM728567 → MNXM1 + MNXM738702 + MNXM728615  (cytosol_3)
   Genes: HLX45_06040 or HLX45_07415 or HLX45_07695 or HLX45_08895 or HLX45_09665 or HLX45_12545 or HLX45_12970 or HLX45_14965 or HLX45_04935

43367. MNXR148574_c3
   MNXM1 + MNXM741393 + MNXM735848 → MNXM729066 + MNXM2091  (cytosol_3)
   Genes: HLX45_10505

43368. MNXR148574_c3_r
   MNXM729066 + MNXM2091 → MNXM1 + MNXM741393 + MNXM735848  (cytosol_3)
   Genes: HLX45_10505

43369. MNXR149041_c3
   MNXM1 + MNXM741393 + MNXM2429 → MNXM729066 + MNXM737599  (cytosol_3)
   Genes: HLX45_10505

43370. MNXR149041_c3_r
   MNXM729066 + MNXM737599 → MNXM1 + MNXM741393 + MNXM2429  (cytosol_3)
   Genes: HLX45_10505

43371. MNXR149254_c3
   MNXM1 + MNXM733503 + MNXM2228 → MNXM162270 + MNXM737233  (cytosol_3)
   Genes: HLX45_05745

43372. MNXR149638_c3
   MNXM1 + MNXM738702 + MNXM735438 + MNXM2787 → H2O + MNXM5 + MNXM4499  (cytosol_3)
   Genes: HLX45_05540

43373. MNXR147860_c3
   MNXM5 + MNXM740827 → MNXM1 + MNXM738702 + MNXM733553  (cytosol_3)
   Genes: HLX45_01320 or HLX45_07520

43374. MNXR111417_c3
   MNXM1 + MNXM1104266 + MNXM5523 → MNXM26 + MNXM738113  (cytosol_3)
   Genes: HLX45_06810 and HLX45_06815 and HLX45_06910

43375. MNXR134492_c3_r
   MNXM1 + MNXM26 + MNXM731932 → MNXM732923 + MNXM731457  (cytosol_3)
   Genes: HLX45_07725 or HLX45_07730 or HLX45_09900 or HLX45_15860

43376. MNXR134492_c3
   MNXM732923 + MNXM731457 → MNXM1 + MNXM26 + MNXM731932  (cytosol_3)
   Genes: HLX45_07725 or HLX45_07730 or HLX45_09900 or HLX45_15860

43377. MNXR150090_c3
   2 H2O + MNXM1 + MNXM2709 → MNXM729302 + MNXM737266  (cytosol_3)
   Genes: HLX45_15110

43378. MNXR145813_c3_r
   MNXM729302 + MNXM733981 → 2 H2O + MNXM1 + MNXM5613  (cytosol_3)
   Genes: HLX45_15110

43379. MNXR94943_c3
   MNXM1 + MNXM738702 + MNXM6837 → MNXM5 + MNXM5389  (cytosol_3)
   Genes: HLX45_04935

43380. MNXR94878_c3
   MNXM5389 → H2O + MNXM5959  (cytosol_3)
   Genes: HLX45_12910

43381. MNXR135778_c3
   MNXM1 + MNXM738702 + MNXM5959 → MNXM5 + MNXM5679  (cytosol_3)
   Genes: HLX45_02620

43382. MNXR135777_c3_r
   MNXM8 + MNXM5679 → MNXM1 + MNXM10 + MNXM5959  (cytosol_3)
   Genes: HLX45_02620

43383. MNXR101419_c3_r
   MNXM1 + MNXM10 + MNXM1214 → MNXM8 + MNXM739426  (cytosol_3)
   Genes: HLX45_05485

43384. MNXR101419_c3
   MNXM8 + MNXM739426 → MNXM1 + MNXM10 + MNXM1214  (cytosol_3)
   Genes: HLX45_05485

43385. MNXR100083_c3_r
   2 MNXM1 + MNXM10 + MNXM1312 → H2O + MNXM8 + MNXM1895  (cytosol_3)
   Genes: HLX45_01400 or HLX45_02140 or HLX45_06820 or HLX45_07510 or HLX45_13260

43386. MNXR100083_c3
   H2O + MNXM8 + MNXM1895 → 2 MNXM1 + MNXM10 + MNXM1312  (cytosol_3)
   Genes: HLX45_01400 or HLX45_02140 or HLX45_06820 or HLX45_07510 or HLX45_13260

43387. MNXR104876_c3_r
   2 MNXM1 + MNXM10 + MNXM738927 → H2O + MNXM8 + MNXM940  (cytosol_3)
   Genes: HLX45_01400 or HLX45_02140 or HLX45_05525 or HLX45_06820 or HLX45_07510 or HLX45_13045 or HLX45_13260

43388. MNXR100060_c3
   H2O + MNXM8 + MNXM734590 → 2 MNXM1 + MNXM10 + MNXM222  (cytosol_3)
   Genes: HLX45_01400 or HLX45_02140 or HLX45_13045

43389. MNXR94831_c3_r
   2 MNXM1 + MNXM10 + MNXM645 → H2O + MNXM8 + MNXM1401  (cytosol_3)
   Genes: HLX45_01400 or HLX45_02140 or HLX45_05525 or HLX45_06820 or HLX45_07510 or HLX45_13045 or HLX45_13260

43390. MNXR94831_c3
   H2O + MNXM8 + MNXM1401 → 2 MNXM1 + MNXM10 + MNXM645  (cytosol_3)
   Genes: HLX45_01400 or HLX45_02140 or HLX45_05525 or HLX45_06820 or HLX45_07510 or HLX45_13045 or HLX45_13260

43391. MNXR148249_c3_r
   MNXM1 + MNXM10 + MNXM732894 → MNXM8 + MNXM169484  (cytosol_3)
   Genes: HLX45_01320 or HLX45_07520 or HLX45_13765

43392. MNXR148249_c3
   MNXM8 + MNXM169484 → MNXM1 + MNXM10 + MNXM732894  (cytosol_3)
   Genes: HLX45_01320 or HLX45_07520 or HLX45_13765

43393. MNXR192399_c3_r
   MNXM1 + MNXM10 + MNXM1106 → MNXM8 + MNXM1107676  (cytosol_3)
   Genes: HLX45_07670

43394. MNXR192399_c3
   MNXM8 + MNXM1107676 → MNXM1 + MNXM10 + MNXM1106  (cytosol_3)
   Genes: HLX45_07670

43395. MNXR105358_c3_r
   2 MNXM1 + MNXM10 + MNXM1572 → H2O + MNXM8 + MNXM305  (cytosol_3)
   Genes: HLX45_01400 or HLX45_02140 or HLX45_05525 or HLX45_06820 or HLX45_07510 or HLX45_13045 or HLX45_13260

43396. MNXR101668_c3
   H2O + MNXM8 + MNXM727276 + MNXM305 → MNXM1 + MNXM10 + MNXM60 + MNXM1106156  (cytosol_3)
   Genes: HLX45_01400 or HLX45_02140 or HLX45_05525 or HLX45_06820 or HLX45_07510 or HLX45_13260

43397. MNXR151083_c3_r
   3 MNXM1 + MNXM10 + MNXM726803 → H2O + MNXM8 + MNXM730595  (cytosol_3)
   Genes: HLX45_01400 or HLX45_02140 or HLX45_06820 or HLX45_07510 or HLX45_13045 or HLX45_13260

43398. MNXR151083_c3
   H2O + MNXM8 + MNXM730595 → 3 MNXM1 + MNXM10 + MNXM726803  (cytosol_3)
   Genes: HLX45_01400 or HLX45_02140 or HLX45_06820 or HLX45_07510 or HLX45_13045 or HLX45_13260

43399. MNXR97263_c3_r
   MNXM1 + MNXM10 + MNXM3482 → MNXM8 + MNXM3460  (cytosol_3)
   Genes: HLX45_11760

43400. MNXR97263_c3
   MNXM8 + MNXM3460 → MNXM1 + MNXM10 + MNXM3482  (cytosol_3)
   Genes: HLX45_11760

43401. MNXR152688_c3_r
   2 MNXM1 + MNXM10 + MNXM727084 → H2O + MNXM8 + MNXM1107920  (cytosol_3)
   Genes: HLX45_01400 or HLX45_02140 or HLX45_06820 or HLX45_07510 or HLX45_13260

43402. MNXR152688_c3
   H2O + MNXM8 + MNXM1107920 → 2 MNXM1 + MNXM10 + MNXM727084  (cytosol_3)
   Genes: HLX45_01400 or HLX45_02140 or HLX45_06820 or HLX45_07510 or HLX45_13260

43403. MNXR145234_c3_r
   MNXM1 + MNXM10 + MNXM733010 → 2 H2O + MNXM8 + MNXM848  (cytosol_3)
   Genes: HLX45_01400 or HLX45_02140 or HLX45_05525 or HLX45_06820 or HLX45_07510 or HLX45_13260

43404. MNXR145234_c3
   2 H2O + MNXM8 + MNXM848 → MNXM1 + MNXM10 + MNXM733010  (cytosol_3)
   Genes: HLX45_01400 or HLX45_02140 or HLX45_05525 or HLX45_06820 or HLX45_07510 or HLX45_13260

43405. MNXR192167_c3_r
   2 MNXM1 + MNXM10 + MNXM1107209 → H2O + MNXM8 + MNXM1174  (cytosol_3)
   Genes: HLX45_01400 or HLX45_02140 or HLX45_05525 or HLX45_06820 or HLX45_07510 or HLX45_13045 or HLX45_13260

43406. MNXR192167_c3
   H2O + MNXM8 + MNXM1174 → 2 MNXM1 + MNXM10 + MNXM1107209  (cytosol_3)
   Genes: HLX45_01400 or HLX45_02140 or HLX45_05525 or HLX45_06820 or HLX45_07510 or HLX45_13045 or HLX45_13260

43407. MNXR189056_c3_r
   MNXM1 + MNXM10 + MNXM1174 → MNXM8 + MNXM1103845  (cytosol_3)
   Genes: HLX45_13265

43408. MNXR189056_c3
   MNXM8 + MNXM1103845 → MNXM1 + MNXM10 + MNXM1174  (cytosol_3)
   Genes: HLX45_13265

43409. MNXR109134_c3_r
   MNXM1 + MNXM10 + MNXM1104147 → MNXM8 + MNXM1104176  (cytosol_3)
   Genes: HLX45_01695 or HLX45_06475 or HLX45_06805

43410. MNXR109134_c3
   MNXM8 + MNXM1104176 → MNXM1 + MNXM10 + MNXM1104147  (cytosol_3)
   Genes: HLX45_01695 or HLX45_06475 or HLX45_06805

43411. MNXR189058_c3_r
   MNXM1 + MNXM10 + MNXM1104105 → MNXM8 + MNXM1106013  (cytosol_3)
   Genes: HLX45_01695 or HLX45_06475 or HLX45_06805

43412. MNXR189058_c3
   MNXM8 + MNXM1106013 → MNXM1 + MNXM10 + MNXM1104105  (cytosol_3)
   Genes: HLX45_01695 or HLX45_06475 or HLX45_06805

43413. MNXR94833_c3_r
   MNXM1 + MNXM10 + MNXM1633 → MNXM8 + MNXM2931  (cytosol_3)
   Genes: HLX45_13265

43414. MNXR94833_c3
   MNXM8 + MNXM2931 → MNXM1 + MNXM10 + MNXM1633  (cytosol_3)
   Genes: HLX45_13265

43415. MNXR94840_c3_r
   2 MNXM1 + MNXM10 + MNXM3473 → H2O + MNXM8 + MNXM1633  (cytosol_3)
   Genes: HLX45_01400 or HLX45_02140 or HLX45_05525 or HLX45_06820 or HLX45_07510 or HLX45_13045 or HLX45_13260

43416. MNXR94840_c3
   H2O + MNXM8 + MNXM1633 → 2 MNXM1 + MNXM10 + MNXM3473  (cytosol_3)
   Genes: HLX45_01400 or HLX45_02140 or HLX45_05525 or HLX45_06820 or HLX45_07510 or HLX45_13045 or HLX45_13260

43417. MNXR94912_c3_r
   2 MNXM1 + MNXM10 + MNXM3287 → H2O + MNXM8 + MNXM4183  (cytosol_3)
   Genes: HLX45_01400 or HLX45_02140 or HLX45_05525 or HLX45_06820 or HLX45_07510 or HLX45_13045 or HLX45_13260

43418. MNXR94912_c3
   H2O + MNXM8 + MNXM4183 → 2 MNXM1 + MNXM10 + MNXM3287  (cytosol_3)
   Genes: HLX45_01400 or HLX45_02140 or HLX45_05525 or HLX45_06820 or HLX45_07510 or HLX45_13045 or HLX45_13260

43419. MNXR94928_c3_r
   2 MNXM1 + MNXM10 + MNXM730643 → H2O + MNXM8 + MNXM730543  (cytosol_3)
   Genes: HLX45_01400 or HLX45_02140 or HLX45_05525 or HLX45_06820 or HLX45_07510 or HLX45_13045 or HLX45_13260

43420. MNXR94928_c3
   H2O + MNXM8 + MNXM730543 → 2 MNXM1 + MNXM10 + MNXM730643  (cytosol_3)
   Genes: HLX45_01400 or HLX45_02140 or HLX45_05525 or HLX45_06820 or HLX45_07510 or HLX45_13045 or HLX45_13260

43421. MNXR149018_c3_r
   2 MNXM1 + MNXM10 + MNXM732179 → H2O + MNXM8 + MNXM1057  (cytosol_3)
   Genes: HLX45_01400 or HLX45_02140 or HLX45_05525 or HLX45_06820 or HLX45_07510 or HLX45_13045 or HLX45_13260

43422. MNXR149018_c3
   H2O + MNXM8 + MNXM1057 → 2 MNXM1 + MNXM10 + MNXM732179  (cytosol_3)
   Genes: HLX45_01400 or HLX45_02140 or HLX45_05525 or HLX45_06820 or HLX45_07510 or HLX45_13045 or HLX45_13260

43423. MNXR101326_c3_r
   2 MNXM1 + MNXM10 + MNXM91418 → H2O + MNXM8 + MNXM5416  (cytosol_3)
   Genes: HLX45_01400 or HLX45_02140 or HLX45_05525 or HLX45_06820 or HLX45_07510 or HLX45_13045 or HLX45_13260

43424. MNXR101326_c3
   H2O + MNXM8 + MNXM5416 → 2 MNXM1 + MNXM10 + MNXM91418  (cytosol_3)
   Genes: HLX45_01400 or HLX45_02140 or HLX45_05525 or HLX45_06820 or HLX45_07510 or HLX45_13045 or HLX45_13260

43425. MNXR104368_c3_r
   2 MNXM1 + MNXM10 + MNXM1757 → H2O + MNXM8 + MNXM1763  (cytosol_3)
   Genes: HLX45_06820 or HLX45_07510

43426. MNXR104368_c3
   H2O + MNXM8 + MNXM1763 → 2 MNXM1 + MNXM10 + MNXM1757  (cytosol_3)
   Genes: HLX45_06820 or HLX45_07510

43427. MNXR101805_c3_r
   2 MNXM1 + MNXM10 + MNXM2083 → H2O + MNXM8 + MNXM1527  (cytosol_3)
   Genes: HLX45_01400 or HLX45_02140 or HLX45_05525 or HLX45_06820 or HLX45_07510 or HLX45_13045 or HLX45_13260

43428. MNXR101805_c3
   H2O + MNXM8 + MNXM1527 → 2 MNXM1 + MNXM10 + MNXM2083  (cytosol_3)
   Genes: HLX45_01400 or HLX45_02140 or HLX45_05525 or HLX45_06820 or HLX45_07510 or HLX45_13045 or HLX45_13260

43429. MNXR109411_c3_r
   2 MNXM1 + MNXM10 + MNXM4764 → H2O + MNXM8 + MNXM5879  (cytosol_3)
   Genes: HLX45_01400 or HLX45_02140 or HLX45_05525 or HLX45_06820 or HLX45_07510 or HLX45_13045 or HLX45_13260

43430. MNXR109411_c3
   H2O + MNXM8 + MNXM5879 → 2 MNXM1 + MNXM10 + MNXM4764  (cytosol_3)
   Genes: HLX45_01400 or HLX45_02140 or HLX45_05525 or HLX45_06820 or HLX45_07510 or HLX45_13045 or HLX45_13260

43431. MNXR109444_c3_r
   MNXM1 + MNXM10 + MNXM2194 → MNXM8 + MNXM3180  (cytosol_3)
   Genes: HLX45_02140 or HLX45_06820 or HLX45_07510 or HLX45_13045 or HLX45_13260

43432. MNXR109444_c3
   MNXM8 + MNXM3180 → MNXM1 + MNXM10 + MNXM2194  (cytosol_3)
   Genes: HLX45_02140 or HLX45_06820 or HLX45_07510 or HLX45_13045 or HLX45_13260

43433. MNXR109445_c3_r
   2 MNXM1 + MNXM10 + MNXM2088 → H2O + MNXM8 + MNXM2194  (cytosol_3)
   Genes: HLX45_02140 or HLX45_06820 or HLX45_07510 or HLX45_13045 or HLX45_13260

43434. MNXR109445_c3
   H2O + MNXM8 + MNXM2194 → 2 MNXM1 + MNXM10 + MNXM2088  (cytosol_3)
   Genes: HLX45_02140 or HLX45_06820 or HLX45_07510 or HLX45_13045 or HLX45_13260

43435. MNXR109457_c3_r
   2 MNXM1 + MNXM10 + MNXM1468 → H2O + MNXM8 + MNXM1816  (cytosol_3)
   Genes: HLX45_01400 or HLX45_02140 or HLX45_05525 or HLX45_06820 or HLX45_07510 or HLX45_13045 or HLX45_13260

43436. MNXR109457_c3
   H2O + MNXM8 + MNXM1816 → 2 MNXM1 + MNXM10 + MNXM1468  (cytosol_3)
   Genes: HLX45_01400 or HLX45_02140 or HLX45_05525 or HLX45_06820 or HLX45_07510 or HLX45_13045 or HLX45_13260

43437. MNXR100670_c3_r
   2 MNXM1 + MNXM10 + MNXM5467 → H2O + MNXM8 + MNXM2927  (cytosol_3)
   Genes: HLX45_01400 or HLX45_02140 or HLX45_06820 or HLX45_07510 or HLX45_13045 or HLX45_13260

43438. MNXR100670_c3
   H2O + MNXM8 + MNXM2927 → 2 MNXM1 + MNXM10 + MNXM5467  (cytosol_3)
   Genes: HLX45_01400 or HLX45_02140 or HLX45_06820 or HLX45_07510 or HLX45_13045 or HLX45_13260

43439. MNXR149252_c3_r
   MNXM1 + MNXM10 + MNXM5635 → MNXM8 + MNXM734595  (cytosol_3)
   Genes: HLX45_01695 or HLX45_06475 or HLX45_06805

43440. MNXR149252_c3
   MNXM8 + MNXM734595 → MNXM1 + MNXM10 + MNXM5635  (cytosol_3)
   Genes: HLX45_01695 or HLX45_06475 or HLX45_06805

43441. MNXR138038_c3_r
   MNXM1 + MNXM10 + MNXM1711 → MNXM8 + MNXM1670  (cytosol_3)
   Genes: HLX45_13265

43442. MNXR138038_c3
   MNXM8 + MNXM1670 → MNXM1 + MNXM10 + MNXM1711  (cytosol_3)
   Genes: HLX45_13265

43443. MNXR103375_c3_r
   2 MNXM1 + MNXM10 + MNXM2414 → H2O + MNXM8 + MNXM2149  (cytosol_3)
   Genes: HLX45_01400 or HLX45_02140 or HLX45_05525 or HLX45_06820 or HLX45_07510 or HLX45_13045 or HLX45_13260

43444. MNXR103375_c3
   H2O + MNXM8 + MNXM2149 → 2 MNXM1 + MNXM10 + MNXM2414  (cytosol_3)
   Genes: HLX45_01400 or HLX45_02140 or HLX45_05525 or HLX45_06820 or HLX45_07510 or HLX45_13045 or HLX45_13260

43445. MNXR110642_c3_r
   MNXM1 + MNXM10 + MNXM6043 → MNXM8 + MNXM6494  (cytosol_3)
   Genes: HLX45_13265

43446. MNXR110642_c3
   MNXM8 + MNXM6494 → MNXM1 + MNXM10 + MNXM6043  (cytosol_3)
   Genes: HLX45_13265

43447. MNXR110652_c3_r
   MNXM1 + MNXM10 + MNXM4972 → MNXM8 + MNXM4910  (cytosol_3)
   Genes: HLX45_13265

43448. MNXR110652_c3
   MNXM8 + MNXM4910 → MNXM1 + MNXM10 + MNXM4972  (cytosol_3)
   Genes: HLX45_13265

43449. MNXR110697_c3_r
   2 MNXM1 + MNXM10 + MNXM1949 → H2O + MNXM8 + MNXM434  (cytosol_3)
   Genes: HLX45_06820 or HLX45_07510

43450. MNXR109737_c3
   MNXM9 + MNXM434 → MNXM280 + MNXM726339  (cytosol_3)
   Genes: HLX45_09020

43451. MNXR111106_c3
   MNXM73 + MNXM726339 → MNXM1348  (cytosol_3)
   Genes: HLX45_08445

43452. MNXR104650_c3_r
   5 MNXM1 + 3 MNXM738702 + MNXM726339 → 3 H2O + 3 MNXM5 + MNXM124865  (cytosol_3)
   Genes: HLX45_07180 or HLX45_07185

43453. MNXR97007_c3
   MNXM124865 + MNXM418 → MNXM26 + MNXM738068  (cytosol_3)
   Genes: HLX45_08570

43454. MNXR109369_c3_r
   MNXM26 + MNXM5116 → H2O + MNXM1107574  (cytosol_3)
   Genes: HLX45_14325

43455. MNXR109369_c3
   H2O + MNXM1107574 → MNXM26 + MNXM5116  (cytosol_3)
   Genes: HLX45_14325

43456. MNXR109645_c3_r
   MNXM26 + MNXM1104673 → MNXM1 + MNXM1104266 + MNXM728199  (cytosol_3)
   Genes: HLX45_06180

43457. MNXR111474_c3
   MNXM1104266 + MNXM738499 → MNXM727276 + MNXM731117  (cytosol_3)
   Genes: HLX45_01425 and HLX45_01700 or HLX45_06480 or HLX45_09640 or HLX45_11805

43458. MNXR145929_c3
   MNXM727276 + MNXM730606 → MNXM1104266 + MNXM1277  (cytosol_3)
   Genes: HLX45_15660

43459. MNXR111478_c3
   MNXM1104266 + MNXM738494 → MNXM727276 + MNXM731112  (cytosol_3)
   Genes: HLX45_01425 and HLX45_01700 or HLX45_06480 or HLX45_09640 or HLX45_11805

43460. MNXR146487_c3
   MNXM3 + MNXM727276 + MNXM1212 → MNXM11 + MNXM728294 + MNXM726805  (cytosol_3)
   Genes: HLX45_09665

43461. MNXR145795_c3
   MNXM726805 → MNXM727276 + MNXM552  (cytosol_3)
   Genes: HLX45_09630 or HLX45_09660

43462. MNXR97408_c3
   MNXM552 + MNXM811 → MNXM11 + MNXM13 + MNXM558  (cytosol_3)
   Genes: HLX45_09655

43463. MNXR137493_c3
   MNXM552 + MNXM726465 → MNXM11 + MNXM13 + MNXM8527  (cytosol_3)
   Genes: HLX45_09655

43464. MNXR106771_c3
   MNXM3 + MNXM727276 + MNXM188 → MNXM11 + MNXM728294 + MNXM1182  (cytosol_3)
   Genes: HLX45_05390 or HLX45_08895 or HLX45_10280 or HLX45_12970 or HLX45_15585

43465. MNXR154162_c3_r
   MNXM728294 + MNXM1104266 → MNXM727276 + MNXM1092501  (cytosol_3)
   Genes: HLX45_10280

43466. MNXR147173_c3
   MNXM3 + MNXM727276 + MNXM458 → MNXM1 + MNXM11 + MNXM728294 + MNXM1104300  (cytosol_3)
   Genes: HLX45_05390 or HLX45_06040 or HLX45_07695 or HLX45_08895 or HLX45_09665 or HLX45_10280 or HLX45_12545 or HLX45_12970 or HLX45_14965 or HLX45_15585

43467. MNXR135711_c3
   MNXM1 + MNXM731940 + MNXM5086 → MNXM13 + MNXM740696 + MNXM6837  (cytosol_3)
   Genes: HLX45_05280

43468. MNXR135718_c3
   MNXM3 + MNXM740696 + MNXM900 → 2 MNXM1 + MNXM11 + MNXM728294 + MNXM162372  (cytosol_3)
   Genes: HLX45_04930

43469. MNXR135727_c3
   MNXM91047 + MNXM162372 → MNXM90510 + MNXM740696  (cytosol_3)

43470. MNXR151219_c3
   MNXM3 + MNXM402 + MNXM740696 → MNXM1 + MNXM11 + MNXM728294 + MNXM726235  (cytosol_3)
   Genes: HLX45_04930

43471. MNXR135724_c3
   MNXM1 + MNXM1103432 + MNXM726235 → MNXM90509 + MNXM740696  (cytosol_3)

43472. MNXR135716_c3
   MNXM3 + MNXM740696 + MNXM83847 → 2 MNXM1 + MNXM11 + MNXM728294 + MNXM1469  (cytosol_3)
   Genes: HLX45_04930

43473. MNXR135725_c3
   MNXM91053 + MNXM1469 → MNXM90512 + MNXM740696  (cytosol_3)

43474. MNXR135721_c3
   MNXM3 + MNXM1043 + MNXM740696 → MNXM1 + MNXM11 + MNXM728294 + MNXM728618  (cytosol_3)
   Genes: HLX45_04930

43475. MNXR135728_c3
   MNXM1 + MNXM162484 + MNXM734212 → MNXM740696 + MNXM737491  (cytosol_3)

43476. MNXR153311_c3
   MNXM1103718 + MNXM737491 → MNXM1 + MNXM11 + MNXM736454  (cytosol_3)
   Genes: HLX45_08380

43477. MNXR135780_c3
   MNXM1 + MNXM738702 + MNXM5960 → MNXM5 + MNXM1469  (cytosol_3)
   Genes: HLX45_02620

43478. MNXR135826_c3
   2 MNXM1 + MNXM66 + MNXM1469 → MNXM91053 + MNXM740696  (cytosol_3)
   Genes: HLX45_04930

43479. MNXR134954_c3_r
   MNXM1104352 + MNXM740696 → MNXM1 + MNXM727276 + MNXM7607  (cytosol_3)
   Genes: HLX45_02430

43480. MNXR135782_c3
   MNXM1 + MNXM738702 + MNXM728711 → MNXM5 + MNXM728537  (cytosol_3)
   Genes: HLX45_02620

43481. MNXR111261_c3
   H2O + MNXM5 + MNXM2483 → 2 MNXM1 + MNXM738702 + MNXM737  (cytosol_3)
   Genes: HLX45_13045

43482. MNXR135784_c3
   MNXM1 + MNXM738702 + MNXM5961 → MNXM5 + MNXM162372  (cytosol_3)
   Genes: HLX45_02620

43483. MNXR135783_c3_r
   MNXM8 + MNXM162372 → MNXM1 + MNXM10 + MNXM5961  (cytosol_3)
   Genes: HLX45_02620

43484. MNXR191993_c3_r
   MNXM1 + MNXM10 + MNXM1105842 → MNXM8 + MNXM1104590  (cytosol_3)
   Genes: HLX45_13265

43485. MNXR191993_c3
   MNXM8 + MNXM1104590 → MNXM1 + MNXM10 + MNXM1105842  (cytosol_3)
   Genes: HLX45_13265

43486. MNXR110855_c3_r
   2 MNXM1 + MNXM10 + MNXM1475 → H2O + MNXM8 + MNXM2121  (cytosol_3)
   Genes: HLX45_01400 or HLX45_02140 or HLX45_06820 or HLX45_07510 or HLX45_13260

43487. MNXR110855_c3
   H2O + MNXM8 + MNXM2121 → 2 MNXM1 + MNXM10 + MNXM1475  (cytosol_3)
   Genes: HLX45_01400 or HLX45_02140 or HLX45_06820 or HLX45_07510 or HLX45_13260

43488. MNXR145167_c3_r
   MNXM1 + MNXM10 + MNXM1105946 → MNXM8 + MNXM729189  (cytosol_3)
   Genes: HLX45_01695 or HLX45_06475 or HLX45_06805